Histidine metabolism in Pseudoflavonifractor sp. An85
Subsystem of 1965661.0 (lanl/friendlyNets), a genome-scale metabolic model of Pseudoflavonifractor sp. An85. It holds 11 reactions and 13 genes.
The model file names no subsystems; reactions are grouped by the subsystem or pathway that their identifiers have in BiGG, VMH, KEGG or MetaCyc, so a group may be only a fragment of its pathway.

1. 5-Amino-2-oxopentanoate:2-oxoglutarate aminotransferase, EC 2.6.1.9
   L-histidinol-phosphate + 2-Oxoglutarate <=> imidazole acetol-phosphate + L-Glutamate  (cytosol)
   Genes: WP_087254851.1

2. 1-(5-phospho-D-ribosyl)-ATP:diphosphate phospho-alpha-D-ribosyl-transferase, EC 2.4.2.17
   ATP + PRPP => Phosphoribosyl-ATP + PPi + H+  (cytosol)
   Genes: WP_087256287.1 or WP_087256289.1

3. Phosphoribosyl-ATP pyrophosphohydrolase, EC 3.6.1.31
   H2O + Phosphoribosyl-ATP => PPi + 2 H+ + Phosphoribosyl-AMP  (cytosol)
   Genes: WP_087256273.1 or WP_087256275.1

4. 1-(5-phospho-D-ribosyl)-AMP 1,6-hydrolase, EC 3.5.4.19
   Phosphoribosyl-AMP + H2O <=> phosphoribosylformiminoaicar-phosphate  (cytosol)
   Genes: WP_087256275.1

5. N-(5'-Phospho-D-ribosylformimino)-5-amino-1- (5''-phospho-D-ribosyl)-4-imidazolecarboxamide ketol-isomerase, EC 5.3.1.16
   H+ + phosphoribosylformiminoaicar-phosphate <=> phosphoribulosylformimino-AICAR-phosphate  (cytosol)
   Genes: WP_087256279.1

6. Imidazole-glycerol-3-phosphate synthase, EC 2.4.2.-, 4.1.3.-, 4.3.2.10
   L-Glutamine + phosphoribulosylformimino-AICAR-phosphate => D-erythro-imidazol-glycerol-phosphate + AICAR + L-Glutamate + 2 H+  (cytosol)
   Genes: WP_087256277.1 or WP_087256281.1

7. D-erythro-1-(Imidazol-4-yl)glycerol 3-phosphate hydro-lyase, EC 4.2.1.19
   D-erythro-imidazol-glycerol-phosphate => H2O + imidazole acetol-phosphate  (cytosol)
   Genes: WP_087256283.1

8. L-Histidinol-phosphate phosphohydrolase, EC 3.1.3.15
   H2O + L-histidinol-phosphate => L-Histidinol + Phosphate  (cytosol)
   Genes: WP_158099344.1 or WP_143482876.1

9. L-Histidinol:NAD+ oxidoreductase, EC 1.1.1.23
   NAD + L-Histidinol <=> L-Histidinal + NADH + H+  (cytosol)
   Genes: WP_087256285.1

10. L-Histidinal:NAD+ oxidoreductase, EC 1.1.1.23
   H2O + NAD + L-Histidinal => L-Histidine + NADH + 2 H+  (cytosol)
   Genes: WP_087256285.1

11. Imidazole acetaldehyde:NAD+ oxidoreductase, EC 1.2.1.3
   Imidazole acetaldehyde + H2O + NAD => 4-Imidazoleacetate + NADH + 2 H+  (cytosol)
   Genes: WP_087256872.1

Genes: WP_087254851.1, WP_087256287.1, WP_087256289.1, WP_158099344.1, WP_143482876.1, WP_087256285.1, WP_087256275.1, WP_087256279.1, WP_087256277.1, WP_087256281.1, WP_087256872.1, WP_087256273.1, WP_087256283.1